A KEGG organism pathway
Organism: Microbulbifer sp. GL-2 (Prokaryotes > Bacteria > other Gammaproteobacteria > Microbulbifer)
Genes are placed on KEGG's reference pathway by orthology. The organism may not use every step.

## Reactions
3-Oxoadipyl-CoA => Succinyl-CoA + Acetyl-CoA. Succinyl-CoA + Acetyl-CoA <=> CoA + 3-Oxoadipyl-CoA (R00829, EC 2.3.1.16). Catalysed by acetyl-CoA acyltransferase: fadA (GL2_29300).
3-Carboxy-cis,cis-muconate => 2-Carboxy-2,5-dihydro-5-oxofuran-2-acetate. 2-Carboxy-2,5-dihydro-5-oxofuran-2-acetate <=> 3-Carboxy-cis,cis-muconate (R03307, EC 5.5.1.2). Catalysed by 3-carboxy-cis,cis-muconate cycloisomerase: pcaB (GL2_00080).
4-Hydroxybenzoyl-CoA => 4-Hydroxybenzoate. 4-Hydroxybenzoyl-CoA + H2O <=> 4-Hydroxybenzoate + CoA (R01301, EC 3.1.2.23). Catalysed by 4-hydroxybenzoyl-CoA thioesterase: GL2_06410.
3-Hydroxypimeloyl-CoA => 3-Oxopimeloyl-CoA. 3-Hydroxypimeloyl-CoA + NAD+ <=> 3-Oxopimeloyl-CoA + NADH + H+ (R05305, EC 1.1.1.35). Catalysed by 3-hydroxyacyl-CoA dehydrogenase / enoyl-CoA hydratase / 3-hydroxybutyryl-CoA epimerase: GL2_17240; 3-hydroxyacyl-CoA dehydrogenase / enoyl-CoA hydratase / 3-hydroxybutyryl-CoA epimerase / enoyl-CoA isomerase: fadB (GL2_29290); 3-hydroxyacyl-CoA dehydrogenase: fadJ (GL2_30580).
3-Oxopimeloyl-CoA => Glutaryl-CoA. 3-Oxopimeloyl-CoA + CoA <=> Glutaryl-CoA + Acetyl-CoA (R05586, EC 2.3.1.16). Catalysed by acetyl-CoA acyltransferase: fadA.
Glutaryl-CoA => Crotonoyl-CoA. Glutaryl-CoA + Electron-transferring flavoprotein <=> Crotonoyl-CoA + Reduced electron-transferring flavoprotein + CO2 (R02488, EC 1.3.8.6). Catalysed by glutaryl-CoA dehydrogenase: GL2_33610.
Crotonoyl-CoA => (S)-3-Hydroxybutanoyl-CoA. (S)-3-Hydroxybutanoyl-CoA <=> Crotonoyl-CoA + H2O (R03026, EC 4.2.1.17). Catalysed by 3-hydroxyacyl-CoA dehydrogenase / enoyl-CoA hydratase / 3-hydroxybutyryl-CoA epimerase: GL2_17240; 3-hydroxyacyl-CoA dehydrogenase / enoyl-CoA hydratase / 3-hydroxybutyryl-CoA epimerase / enoyl-CoA isomerase: fadB.
Acetoacetyl-CoA => Acetyl-CoA. 2 Acetyl-CoA <=> CoA + Acetoacetyl-CoA (R00238, EC 2.3.1.16, 2.3.1.9). Catalysed by acetyl-CoA C-acetyltransferase: ivdA (GL2_23890), GL2_36570, GL2_17250; acetyl-CoA acyltransferase: fadA.
Glutaconyl-1-CoA => Crotonoyl-CoA. Glutaconyl-1-CoA <=> Crotonoyl-CoA + CO2 (R03028, EC 1.3.8.6, 7.2.4.5). Catalysed by carboxybiotin decarboxylase: oadB (GL2_28040).

Name of this pathway: Benzoate degradation - Microbulbifer sp. GL-2
KEGG pathway micz00362
Class: Metabolism > Xenobiotics biodegradation and metabolism
